Dioxin degradation - Staphylococcus lugdunensis N920143
KEGG pathway sln00621
Organism: Staphylococcus lugdunensis N920143 (Prokaryotes > Bacteria > Bacilli > Staphylococcus)
Projected from a reference pathway through KEGG orthologs, so not all of it need apply to this organism.
Class: Metabolism > Xenobiotics biodegradation and metabolism

Reactions
- 2-Hydroxy-2,4-pentadienoate => 4-Hydroxy-2-oxopentanoate. 2-Hydroxy-2,4-pentadienoate + H2O <=> 4-Hydroxy-2-oxopentanoate (R02601, EC 4.2.1.80). Catalysed by 2-keto-4-pentenoate hydratase: SLUG_23750.
- 2-Hydroxymuconate <=> gamma-Oxalocrotonate (R03966, EC 5.3.2.6). Catalysed by 4-oxalocrotonate tautomerase: SLUG_15360.
